One subsystem of AGORA2 Staphylococcus aureus 16K, a genome-scale metabolic model of Staphylococcus aureus 16K, version 2.01: 5 reactions and 6 genes.

1. Hydroxymethylglutaryl CoA synthase, EC 2.3.3.10
   CoA + H+ + Hydroxymethylglutaryl-CoA <-> Acetoacetyl-CoA + Acetyl-CoA + H2O  (cytosol)
   Genes: EOQ_RS15390 or EOQ_RS11960
   MetaNetX MNXR100660

2. Mevalonate Kinase (ATP) Cytosol
   ATP + (R)-mevalonate -> (R)-5-phosphonatomevalonate(3-) + ADP + H+  (cytosol)
   Genes: EOQ_RS02390
   MetaNetX MNXR3507

3. Phosphomevalonate Kinase, Cytosol
   (R)-5-phosphonatomevalonate(3-) + ATP -> (R)-5-Diphosphomevalonate + ADP  (cytosol)
   Genes: EOQ_RS02400
   MetaNetX MNXR69766

4. Diphosphomevalonate Decarboxylase, Cytosol
   (R)-5-Diphosphomevalonate + ATP -> ADP + CO2 + Isopentenyl diphosphate + phosphate  (cytosol)
   Genes: EOQ_RS02395
   MetaNetX MNXR68753

5. Isopentenyl-Diphosphate D-Isomerase, EC 5.3.3.2
   Isopentenyl diphosphate <-> Dimethylallyl diphosphate  (cytosol)
   Genes: EOQ_RS12950
   Rhea 23287; KEGG R01123; MetaNetX MNXR100796

Genes: EOQ_RS02395, EOQ_RS15390, EOQ_RS11960, EOQ_RS12950, EOQ_RS02390, EOQ_RS02400

Subsystem: Squalene and cholesterol synthesis